AGORA2 Streptococcus sanguinis SK330: Cholesterol metabolism
Organism: Streptococcus sanguinis SK330
5 reactions and 5 genes.

1. Dimethylallyltranstransferase (DMATT), EC 2.5.1.1
   Dimethylallyl diphosphate + Isopentenyl diphosphate => Geranyl diphosphate + Diphosphate  (cytosol)
   Genes: (HMPREF9386_RS05305 or HMPREF9386_RS06125) and HMPREF9386_RS05305 and HMPREF9386_RS05305 and unknown gene

2. Geranyltranstransferase (GRTT), EC 2.5.1.10
   Geranyl diphosphate + Isopentenyl diphosphate => Farnesyl diphosphate + Diphosphate  (cytosol)
   Genes: ((HMPREF9386_RS05305 or HMPREF9386_RS06125) and HMPREF9386_RS05305 and unknown gene and HMPREF9386_RS05305) or (HMPREF9386_RS06125 or HMPREF9386_RS05305)

3. Farnesyltranstransferase (FRTT), EC 2.5.1.29
   Farnesyl diphosphate + Isopentenyl diphosphate => 2-trans,6-trans,10-trans-geranylgeranyl diphosphate(3-) + Diphosphate  (cytosol)
   Genes: HMPREF9386_RS05305

4. Farnesyltranstransferase (Trans, Trans, Cis-Geranylgeranyl Diphosphate-Generating) (FT), EC 2.5.1.-
   Farnesyl diphosphate + Isopentenyl diphosphate => Diphosphate + trans,trans,cis-Geranylgeranyl diphosphate  (cytosol)
   Genes: HMPREF9386_RS01875

5. Squalene epoxidase (nad[c]) (SQLE)
   H+ + NADH + O2 + squalene => (S)-2,3-epoxysqualene + H2O + NAD+  (cytosol)
   Genes: WP_002915646.1 or WP_002907451.1

Genes: HMPREF9386_RS05305, HMPREF9386_RS06125, HMPREF9386_RS01875, WP_002915646.1, WP_002907451.1